A KEGG organism pathway
Organism: Saccharolobus solfataricus SARC-C (Prokaryotes > Archaea > Thermoproteota > Saccharolobus)
Projected from a reference pathway through KEGG orthologs, so not all of it need apply to this organism.

[Reactions]
- 3-Oxo-OPC8-CoA => OPC6-CoA. OPC6-CoA + Acetyl-CoA <=> CoA + 3-Oxo-OPC8-CoA (R07891, EC 2.3.1.16). Catalysed by acetyl-CoA acyltransferase: SULC_0299.
- 3-Oxo-OPC6-CoA => OPC4-CoA. OPC4-CoA + Acetyl-CoA <=> CoA + 3-Oxo-OPC6-CoA (R07895, EC 2.3.1.16). Catalysed by acetyl-CoA acyltransferase: SULC_0299.
- 3-Oxo-OPC4-CoA => (+)-7-Isojasmonic acid CoA. (+)-7-Isojasmonic acid CoA + Acetyl-CoA <=> CoA + 3-Oxo-OPC4-CoA (R07899, EC 2.3.1.16). Catalysed by acetyl-CoA acyltransferase: SULC_0299.

[Other genes on the map]
- SULC_0499: thiolase family protein [K00626; EC 2.3.1.9]
- SULC_1634: thiolase family protein [K00626; EC 2.3.1.9]

This pathway is alpha-Linolenic acid metabolism - Saccharolobus solfataricus SARC-C.
KEGG pathway ssof00592
Class: Metabolism > Lipid metabolism
